Peptidoglycan biosynthesis in Bifidobacterium ruminantium
Subsystem of 78346.0 (lanl/friendlyNets), a genome-scale metabolic model of Bifidobacterium ruminantium. It holds 8 reactions and 7 genes.
The model file names no subsystems; reactions are grouped by the subsystem or pathway that their identifiers have in BiGG, VMH, KEGG or MetaCyc, so a group may be only a fragment of its pathway.

- L-Lysine + UDP-N-acetylmuramoyl-L-alanyl-D-glutamate + ATP -> UDP-N-acetylmuramoyl-L-alanyl-D-glutamyl-L-lysine + ADP + Phosphate + H+ in the cytosol. UDP-N-acetylmuramoyl-L-alanyl-D-glutamate:L-lysine gamma-ligase (ADP-forming) (EC 6.3.2.7), encoded by MBM6746598.1.
- Ala-Ala + UDP-N-acetylmuramoyl-L-alanyl-gamma-D-glutamyl-L-lysine + ATP -> ADP + Phosphate + H+ + UDPMurAc(oyl-L-Ala-D-gamma-Glu-L-Lys-D-Ala-D-Ala) in the cytosol. UDP-N-acetylmuramoyl-L-alanyl-D-glutamyl-L-lysine:alanyl-D-alanine (EC 6.3.2.10), encoded by MBM6746597.1.
- Undecaprenylphosphate + UDPMurAc(oyl-L-Ala-D-gamma-Glu-L-Lys-D-Ala-D-Ala) <-> MurAc(oyl-L-Ala-D-gamma-Glu-L-Lys-D-Ala-D-Ala)-diphospho- undecaprenol + UMP in the cytosol. UDPMurAc(oyl-L-Ala-D-gamma-Glu-L-Lys-D-Ala-D-Ala):undecaprenyl-phosphate phospho-N-acetylmuramoyl-pentapeptide-transferase (EC 2.7.8.13), encoded by MBM6746596.1.
- UDP-N-acetylmuramoyl-L-alanyl-D-glutamyl-6-carboxy-L-lysyl-D-alanyl- D-alanine + Undecaprenylphosphate <-> UMP + Undecaprenyl-diphospho-N-acetylmuramoyl-L-alanyl-D-glutamyl-meso-2-6-diaminopimeloyl-D-alanyl-D-alanine in the cytosol. UDP-N-acetylmuramoyl-L-alanyl-gamma-D-glutamyl-meso-2,6-diaminopimeloyl-D-alanyl-D-alanine:undecaprenyl-phosphate phospho-N-acetylmuramoyl-pentapeptide-transferase (EC 2.7.8.13), encoded by MBM6746596.1.
- UDP-N-acetylglucosamine + Undecaprenyl-diphospho-N-acetylmuramoyl-L-alanyl-D-glutamyl-meso-2-6-diaminopimeloyl-D-alanyl-D-alanine <-> UDP + Undecaprenyl-diphospho-N-acetylmuramoyl--N-acetylglucosamine-L-ala-D-glu-meso-2-6-diaminopimeloyl-D-ala-D-ala in the cytosol. UDP-N-acetyl-D-glucosamine:undecaprenyl-diphospho-N-acetylmuramoyl-L-alanyl-gamma-D-glutamyl-meso-2,6-diaminopimeloyl-D-alanyl-D-alanine 4-beta-N-acetylglucosaminlytransferase (EC 2.4.1.227), encoded by MBM6746593.1.
- UDP-N-acetylglucosamine + MurAc(oyl-L-Ala-D-gamma-Glu-L-Lys-D-Ala-D-Ala)-diphospho- undecaprenol <-> UDP + Undecaprenyl-diphospho-N-acetylmuramoyl-(N-acetylglucosamine)-L-alanyl-gamma-D-glutamyl-L-lysyl-D-alanyl-D-alanine in the cytosol. UDP-N-acetyl-D-glucosamine:N-acetyl-alpha-D-muramyl(oyl-L-Ala-gamma-D-Glu-L-Lys-D-Ala-D-Ala)-diphosphoundecaprenol 4-beta-N-acetylglucosaminlytransferase (EC 2.4.1.227), encoded by MBM6746593.1.
- Undecaprenyl-diphospho-N-acetylmuramoyl-(N-acetylglucosamine)-L-alanyl-gamma-D-glutamyl-L-lysyl-D-alanyl-D-alanine + ATP + NH3 -> Undecaprenyl-diphospho-N-acetylmuramoyl-(N-acetylglucosamine)-L-alanyl-D-isoglutaminyl-L-lysyl-D-alanyl-D-alanine + ADP + Phosphate + H+ in the cytosol. Undecaprenyl-diphospho-N-acetylmuramoyl-(N-acetylglucosamine)-L-alanyl-gamma-D-glutamyl-L-lysyl-D-alanyl-D-alanine:ammonia ligase (ADP-forming) (EC 6.3.5.-), encoded by MBM6746625.1 or MBM6746407.1.
- H2O + Bactoprenyl diphosphate -> Phosphate + 2 H+ + Undecaprenylphosphate in the cytosol. Undecaprenyl-diphosphate phosphohydrolase (EC 3.6.1.27), encoded by MBM6747583.1.

Genes: MBM6746593.1, MBM6746596.1, MBM6746598.1, MBM6746625.1, MBM6746407.1, MBM6746597.1, MBM6747583.1